Cardiolipin Biosynthesis CL(i-14:0/i-14:0/i-16:0/i-16:0) (SMP0062482, PW063434)

Organism: Homo sapiens
Category: Disease

Summary
Cardiolipin (CL) is an important component of the inner mitochondrial membrane where it constitutes about 20% of the total lipid composition. It is essential for the optimal function of numerous enzymes that are involved in mitochondrial energy metabolism. (Wikipedia) Cardiolipin biosynthesis occurs mainly in the mitochondria, but there also exists an alternative synthesis route for CDP-diacylglycerol that takes place in the endoplasmic reticulum. This second route may supplement this pathway. All membrane-localized enzymes are coloured dark green in the image. First, dihydroxyacetone phosphate (or glycerone phosphate) from glycolysis is used by the cytosolic enzyme glycerol-3-phosphate dehydrogenase [NAD(+)] to synthesize sn-glycerol 3-phosphate. Second, the mitochondrial outer membrane enzyme glycerol-3-phosphate acyltransferase esterifies an acyl-group to the sn-1 position of sn-glycerol 3-phosphate to form 1-acyl-sn-glycerol 3-phosphate (lysophosphatidic acid or LPA). Third, the enzyme 1-acyl-sn-glycerol-3-phosphate acyltransferase converts LPA into phosphatidic acid (PA or 1,2-diacyl-sn-glycerol 3-phosphate) by esterifying an acyl-group to the sn-2 position of the glycerol backbone. PA is then transferred to the inner mitochondrial membrane to continue cardiolipin synthesis. Fourth, magnesium-dependent phosphatidate cytidylyltransferase catalyzes the conversion of PA into CDP-diacylglycerol. Fifth, CDP-diacylglycerol--glycerol-3-phosphate 3-phosphatidyltransferase synthesizes phosphatidylglycerophosphate (PGP). Sixth, phosphatidylglycerophosphatase and protein-tyrosine phosphatase dephosphorylates PGP to form phosphatidylglycerol (PG). Last, cardiolipin synthase catalyzes the synthesis of cardiolipin by transferring a phosphatidyl group from a second CDP-diacylglycerol to PG. It requires a divalent metal cation cofactor. Newly synthesized cardiolipins undergo remodeling, a process carried out by the enzyme tafazzin. A mutated tafazzin gene disrupts this post-synthetic remodeling and causes Barth syndrome (BTHS), an X-linked human disease (PMID: 16973164). BTHS patients seem to lack acyl specificity and consequently, many potential cardiolipin species can exist (PMID: 16226238).

Steps
1. NADH + Dihydroxyacetone phosphate + Hydrogen Ion => NAD + Glycerol 3-phosphate; catalysed by Glycerol-3-phosphate dehydrogenase [NAD(+)], cytoplasmic (GPD1)
2. Isotetradecanoyl-CoA + Glycerol 3-phosphate => Coenzyme A + LPA(i-14:0/0:0); catalysed by Glycerol-3-phosphate acyltransferase 1, mitochondrial (GPAM)
3. LPA(i-14:0/0:0) + Isotetradecanoyl-CoA => Coenzyme A + PA(i-14:0/i-14:0); catalysed by 1-acyl-sn-glycerol-3-phosphate acyltransferase epsilon (AGPAT5)
4. PA(i-14:0/i-14:0) + Cytidine triphosphate => CDP-DG(i-14:0/i-14:0) + Pyrophosphate; catalysed by Phosphatidate cytidylyltransferase 2 (CDS2); EC 2.7.7.41
5. CDP-DG(i-14:0/i-14:0) + Glycerol 3-phosphate => Cytidine monophosphate + PGP(i-14:0/i-14:0); catalysed by CDP-diacylglycerol--glycerol-3-phosphate 3-phosphatidyltransferase, mitochondrial (PGS1); EC 2.7.8.5
6. PGP(i-14:0/i-14:0) + Water => PG(i-14:0/i-14:0) + Phosphate; catalysed by Phosphatidylglycerophosphatase and protein-tyrosine phosphatase 1 (PTPMT1)
7. PG(i-14:0/i-14:0) + CDP-DG(i-16:0/i-16:0) => Cytidine monophosphate + CL(i-14:0/i-14:0/i-16:0/i-16:0); catalysed by Cardiolipin synthase (CRLS1)

Linked pathways
Glycolysis via Dihydroxyacetone phosphate

Proteins
Phosphatidate cytidylyltransferase 2 (CDS2, O95674); Cardiolipin synthase (CRLS1, Q9UJA2); CDP-diacylglycerol--glycerol-3-phosphate 3-phosphatidyltransferase, mitochondrial (PGS1, Q32NB8); Glycerol-3-phosphate acyltransferase 1, mitochondrial (GPAM, Q9HCL2); Glycerol-3-phosphate dehydrogenase [NAD(+)], cytoplasmic (GPD1, P21695); Phosphatidylglycerophosphatase and protein-tyrosine phosphatase 1 (PTPMT1, Q8WUK0); 1-acyl-sn-glycerol-3-phosphate acyltransferase epsilon (AGPAT5, Q9NUQ2)

Metabolites
CDP-DG(i-14:0/i-14:0); CDP-DG(i-16:0/i-16:0); CL(i-14:0/i-14:0/i-16:0/i-16:0); Coenzyme A; Cytidine monophosphate; Cytidine triphosphate; Dihydroxyacetone phosphate; Glycerol 3-phosphate; Hydrogen Ion; Isotetradecanoyl-CoA; LPA(i-14:0/0:0); NAD; NADH; PA(i-14:0/i-14:0); PG(i-14:0/i-14:0); PGP(i-14:0/i-14:0); Phosphate; Pyrophosphate; Water

References
PMID 16678169, PMID 21173190, PMID 22409430, PMID 18238778, PMID 16460752, PMID 24549054, PMID 7772607, PMID 14702039, PMID 17974005